1354.41 (emmamglass/PATHGENN): Tyrosine metabolism
Organism: Enterococcus hirae
3 reactions and 5 genes.
The model file names no subsystems; reactions are grouped by the subsystem or pathway that their identifiers have in BiGG, VMH, KEGG or MetaCyc, so a group may be only a fragment of its pathway.
Gene identifiers with a prefix, such as glj:GKIL_0849, appear to be sequence matches in KEGG and can belong to other species.

1. L Tyrosine Carboxy Lyase Tyramine Forming, EC 4.1.1.25, 4.1.1.28
   L-Tyrosine + H+ -> Tyramine + CO2  (cytosol)
   Genes: glj:GKIL_0849

2. 3,4-Dihydroxyphenylglycolaldehyde Reductase, EC 1.1.1.1
   3,4-Dihydroxymandelaldehyde + NADH + H+ <-> 3,4-Dihydroxyphenylethyleneglycol + NAD  (cytosol)
   Genes: reh:H16_B1699 or ehr:EHR_03695 or efc:EFAU004_00331 or lros:LROSL1_0248

3. L-Tyrosine Ammonia-Lyase (Trans-P-Hydroxycinnamate-Forming), EC 4.3.1.23, 4.3.1.25
   L-Tyrosine -> 4-Coumarate + NH3  (cytosol)